EhellemATCC50504 (maureencarey/paradigm): Folate Metabolism
Organism: an organism or community that the file does not name
5 reactions and 6 genes.
The model file names no subsystems; reactions are grouped by the subsystem or pathway that their identifiers have in BiGG, VMH, KEGG or MetaCyc, so a group may be only a fragment of its pathway.

1. Tetrahydrofolate aminomethyltransferase, EC 2.1.2.10
   H2O + 5,10-Methenyltetrahydrofolate → 5-Formyltetrahydrofolate + H+  (cytoplasm)
   Genes: EHEL_010060-t26_1-p1 or EHEL_011330-t26_1-p1

2. TetrahydrofolateL glutamate gamma ligase  ADP forming, EC 6.3.2.17
   ATP + L-Glutamate + 5,6,7,8-Tetrahydrofolate → ADP + H+ + Phosphate + Tetrahydrofolyl Glu 2 C24H27N8O9  (cytoplasm)
   Genes: EHEL_050070-t26_1-p1 or EHEL_061620-t26_1-p1

3. Folate reductase, EC 1.5.1.3
   Folate + NADPH → 7,8-Dihydrofolate + NADP+  (cytoplasm)
   Genes: EHEL_010040-t26_1-p1

4. 2-amino-4-hydroxy-6-hydroxymethyldihydropteridine diphosphokinase
   2 Amino 4 hydroxy 6 hydroxymethyl 7 8 dihydropteridine + ATP → 2 Amino 4 hydroxy 6 hydroxymethyl 7 8 dihydropteridine diphosphate C7H8N5O8P2 + AMP + H+  (cytoplasm)

5. Dihydropteroate synthase, EC 2.5.1.15
   2 Amino 4 hydroxy 6 hydroxymethyl 7 8 dihydropteridine diphosphate C7H8N5O8P2 + 4-Aminobenzoate → Dihydropteroate + Diphosphate  (cytoplasm)
   Genes: EHEL_050080-t26_1-p1